Cardiolipin Biosynthesis CL(i-12:0/18:0/21:0/23:0) (SMP0320293)

Organism: Mus musculus
Category: Metabolite Pathway / Metabolic

Summary:
Cardiolipin (CL) is an important component of the inner mitochondrial membrane where it constitutes about 20% of the total lipid composition. It is essential for the optimal function of numerous enzymes that are involved in mitochondrial energy metabolism (Wikipedia). Cardiolipin biosynthesis occurs mainly in the mitochondria, but there also exists an alternative synthesis route for CDP-diacylglycerol that takes place in the endoplasmic reticulum. This second route may supplement this pathway. All membrane-localized enzymes are coloured dark green in the image. First, dihydroxyacetone phosphate (or glycerone phosphate) from glycolysis is used by the cytosolic enzyme glycerol-3-phosphate dehydrogenase [NAD(+)] to synthesize sn-glycerol 3-phosphate. Second, the mitochondrial outer membrane enzyme glycerol-3-phosphate acyltransferase esterifies an acyl-group to the sn-1 position of sn-glycerol 3-phosphate to form 1-acyl-sn-glycerol 3-phosphate (lysophosphatidic acid or LPA). Third, the enzyme 1-acyl-sn-glycerol-3-phosphate acyltransferase converts LPA into phosphatidic acid (PA or 1,2-diacyl-sn-glycerol 3-phosphate) by esterifying an acyl-group to the sn-2 position of the glycerol backbone. PA is then transferred to the inner mitochondrial membrane to continue cardiolipin synthesis. Fourth, magnesium-dependent phosphatidate cytidylyltransferase catalyzes the conversion of PA into CDP-diacylglycerol. Fifth, CDP-diacylglycerol--glycerol-3-phosphate 3-phosphatidyltransferase synthesizes phosphatidylglycerophosphate (PGP). Sixth, phosphatidylglycerophosphatase and protein-tyrosine phosphatase dephosphorylates PGP to form phosphatidylglycerol (PG). Last, cardiolipin synthase catalyzes the synthesis of cardiolipin by transferring a phosphatidyl group from a second CDP-diacylglycerol to PG. It requires a divalent metal cation cofactor.

References:
PMID 3027100, PMID 3755721, PMID 3015943, PMID 1721057, PMID 16682971, PMID 16141072